One subsystem of 57040.0 (lanl/friendlyNets), a genome-scale metabolic model of Malonomonas rubra: 7 reactions and 13 genes.
The model file names no subsystems; reactions are grouped by the subsystem or pathway that their identifiers have in BiGG, VMH, KEGG or MetaCyc, so a group may be only a fragment of its pathway.

1. carbonate hydro-lyase (carbon-dioxide-forming), EC 4.2.1.1
   H+ + H2CO3 <-> H2O + CO2  (cytosol)
   Genes: SHJ19504.1 or SHJ73244.1

2. ammonia:NAD+ oxidoreductase, EC 1.7.1.10, 1.7.99.1
   H2O + NAD + NH3 <-> Hydroxylamine + NADH + 2 H+  (cytosol)
   Genes: SHJ75371.1 or SHJ94965.1 or SHJ06264.1 or SHJ98828.1

3. ammonia:ferricytochrome-c oxidoreductase, EC 1.7.2.2
   2 H2O + NH3 + 6 Cytochrome c3+ <-> 8 H+ + Nitrite + 6 Cytochrome c2+  (cytosol)
   Genes: SHJ39750.1 or SHJ88487.1 or SHJ15863.1

4. ammonium-hydroxide:NADP+ oxidoreductase, EC 1.6.6.-, 1.7.1.15, 1.7.1.4
   3 NADH + 5 H+ + Nitrite -> 2 H2O + 3 NAD + NH3  (cytosol)
   Genes: SHI55237.1

5. Nitrite reductase (NAD(P)H), EC 1.7.1.4
   3 NADPH + 5 H+ + Nitrite -> 2 H2O + 3 NADP + NH3  (cytosol)
   Genes: SHI55237.1

6. reduced ferredoxin:dinitrogen oxidoreductase (ATP-hydrolysing), EC 1.18.6.1
   N2 + 16 H2O + 16 ATP + 8 Reducedferredoxin -> 16 ADP + 16 Phosphate + 2 NH3 + 6 H+ + 8 Oxidizedferredoxin + H2  (cytosol)
   Genes: SHJ90459.1 or SHJ90511.1 or SHJ90485.1

7. carbamate hydro-lyase, EC 3.5.1.110, 4.2.1.104
   Carbamate + 2 H+ -> CO2 + NH3  (cytosol)

Subsystem: Nitrogen metabolism